Glycolysis / Gluconeogenesis in Klebsiella pneumoniae subsp. pneumoniae MGH 78578
Subsystem of No description (dengxiao01/model_contorl), a genome-scale metabolic model of Klebsiella pneumoniae subsp. pneumoniae MGH 78578. It holds 4 reactions and 4 genes.
The model file names no subsystems; reactions are grouped by the subsystem or pathway that their identifiers have in BiGG, VMH, KEGG or MetaCyc, so a group may be only a fragment of its pathway.

reaction | equation | compartment | EC | gene rule | PMID
mnxr145952 | beta-D-fructose 1,6-bisphosphate + H(+) + ADP ⇌ beta-D-fructose 6-phosphate + ATP | generic compartment 1 | 2.7.1.11 | pfkA;KPN78578_41780;KPN_04223 | -
mnxr147046 | beta-D-fructose 1,6-bisphosphate + H2O ⇌ beta-D-fructose 6-phosphate + phosphate | generic compartment 1 | 3.1.3.11 | fbp;KPN78578_45530;KPN_04626 | -
mnxr191953 | D-glucose 6-phosphate + H(+) + ADP ⇌ D-glucose + ATP | generic compartment 1 | 2.7.1.1, 2.7.1.2, 2.7.1.4, 2.7.1.55, 2.7.1.59, 2.7.1.60 | glk;KPN78578_26930;KPN_02738 | -
mnxr97932 | (2R)-2-phosphoglycerate ⇌ phosphoenolpyruvate + H2O | generic compartment 1 | 4.2.1.11 | eno;KPN78578_30630;KPN_03123 | -